Cardiolipin Biosynthesis CL(13:0/a-15:0/i-15:0/17:0) (SMP0271015)

Organism: Mus musculus
Category: Metabolite Pathway / Metabolic

Description
Cardiolipin (CL) is an important component of the inner mitochondrial membrane where it constitutes about 20% of the total lipid composition. It is essential for the optimal function of numerous enzymes that are involved in mitochondrial energy metabolism (Wikipedia). Cardiolipin biosynthesis occurs mainly in the mitochondria, but there also exists an alternative synthesis route for CDP-diacylglycerol that takes place in the endoplasmic reticulum. This second route may supplement this pathway. All membrane-localized enzymes are coloured dark green in the image. First, dihydroxyacetone phosphate (or glycerone phosphate) from glycolysis is used by the cytosolic enzyme glycerol-3-phosphate dehydrogenase [NAD(+)] to synthesize sn-glycerol 3-phosphate. Second, the mitochondrial outer membrane enzyme glycerol-3-phosphate acyltransferase esterifies an acyl-group to the sn-1 position of sn-glycerol 3-phosphate to form 1-acyl-sn-glycerol 3-phosphate (lysophosphatidic acid or LPA). Third, the enzyme 1-acyl-sn-glycerol-3-phosphate acyltransferase converts LPA into phosphatidic acid (PA or 1,2-diacyl-sn-glycerol 3-phosphate) by esterifying an acyl-group to the sn-2 position of the glycerol backbone. PA is then transferred to the inner mitochondrial membrane to continue cardiolipin synthesis. Fourth, magnesium-dependent phosphatidate cytidylyltransferase catalyzes the conversion of PA into CDP-diacylglycerol. Fifth, CDP-diacylglycerol--glycerol-3-phosphate 3-phosphatidyltransferase synthesizes phosphatidylglycerophosphate (PGP). Sixth, phosphatidylglycerophosphatase and protein-tyrosine phosphatase dephosphorylates PGP to form phosphatidylglycerol (PG). Last, cardiolipin synthase catalyzes the synthesis of cardiolipin by transferring a phosphatidyl group from a second CDP-diacylglycerol to PG. It requires a divalent metal cation cofactor.

References
PMID 3027100, PMID 3755721, PMID 3015943, PMID 1721057, PMID 16682971, PMID 16141072